AGORA2 Streptococcus pneumoniae GA43265: Propanoate metabolism
Organism: Streptococcus pneumoniae GA43265
3 reactions and 4 genes.

1. 2-Oxobutanoate formate lyase, EC 2.3.1.54
   2-Oxobutanoate + CoA → Formate + Propanoyl-CoA  (cytosol)
   Genes: SPAR77_RS05600 or SPAR77_RS04560
   MetaNetX MNXR3938

2. Phosphate acetyltransferase, EC 2.3.1.8
   phosphate + Propanoyl-CoA → CoA + Propanoyl phosphate  (cytosol)
   Genes: SPAR77_RS08495
   MetaNetX MNXR4501

3. Propionate kinase, EC 2.7.2.1
   ADP + Propanoyl phosphate ⇌ ATP + Propionate  (cytosol)
   Genes: SPAR77_RS12990
   MetaNetX MNXR4375

Genes: SPAR77_RS05600, SPAR77_RS04560, SPAR77_RS12990, SPAR77_RS08495